1262895.0 (lanl/friendlyNets): Reactions with no subsystem (part 1 of 2)
Organism: Eubacterium sp. CAG:86
221 reactions and 163 genes.

1. FACOAL160(ISO) (rxn05250_c0), EC 6.2.1.3
   fa6 + ATP + CoA => AMP + fa6coa + PPi  (cytosol)
   Genes: CCX84713.1 or CCX84832.1 or CCX84723.1

2. DNA replication (rxn13783_c0)
   => DNA replication  (cytosol)
   Genes: (CCX85014.1 and CCX84503.1 and (CCX82794.1 or CCX83398.1) and (CCX84672.1 or CCX83613.1 or CCX82015.1) and CCX81955.1 and CCX84509.1 and (CCX82259.1 or CCX83091.1) and CCX85085.1 and CCX82048.1 and CCX84510.1 and CCX81957.1 and CCX84505.1 and CCX82471.1 and CCX82575.1 and CCX84364.1) or CCX82938.1 or CCX83444.1

3. biomass (bio1)
   0.00719528 Siroheme + 0.00719528 Mn2+ + 0.00309563 Stearoyllipoteichoic acid (n=24), linked, unsubstituted + 0.00309563 Stearoyllipoteichoic acid (n=24), linked, glucose substituted + 0.0251172 phosphatidylethanolamine dioctadecanoyl + 0.00719528 Heme + 0.0251172 Stearoylcardiolipin (B. subtilis) + 0.00309563 Stearoyllipoteichoic acid (n=24), linked, N-acetyl-D-glucosamine + 0.00309563 tcam + 0.00719528 GSH + 0.00719528 Zn2+ + 0.00309563 Stearoyllipoteichoic acid (n=24), linked, D-alanine substituted + 0.00719528 Cl- + 0.00719528 2-Demethylmenaquinone 8 + 0.0116907 dGTP + 0.00719528 S-Adenosyl-L-methionine + 0.409331 Glycine + 0.176189 L-Phenylalanine + RNA transcription + Protein biosynthesis + 0.161028 L-Proline + 0.00719528 Calomide + 0.00719528 Tetrahydrofolate + 0.00719528 FAD + 0.0544956 L-Tryptophan + 0.0151845 TTP + 0.0424026 GTP + 0.00309563 glycerol teichoic acid (n=45), linked, unsubstituted + 0.11104 L-Tyrosine + 0.0251172 Phosphatidylglycerol dioctadecanoyl + 0.186842 L-Threonine + 0.267561 L-Alanine + 0.00719528 Sulfate + 0.0261242 CTP + 0.261005 L-Glutamine + 41.2914 ATP + 0.00719528 NADP + 0.056954 L-Cysteine + 0.00719528 Fe2+ + 0.00719528 BIOT + 0.193398 L-Arginine + 0.00719528 Putrescine + 0.34746 L-Leucine + 0.00719528 UDP-N-acetylglucosamine + 0.00719528 CoA + 0.00719528 ACP + 0.00719528 Spermidine + 0.148326 L-Aspartate + 0.00719528 TPP + 0.00309563 glycerol teichoic acid (n=45), linked, D-ala substituted + 0.00719528 Mg + 0.00309563 Bactoprenyl diphosphate + 0.00719528 NAD + DNA replication + 0.261005 L-Glutamate + 0.00309563 Peptidoglycan polymer (n subunits) + 0.0151845 dATP + 0.00719528 FMN + 0.00719528 Ca2+ + 0.00719528 K+ + 0.216753 L-Serine + 0.00719528 Menaquinone 8 + 0.307716 L-Valine + 0.148326 L-Asparagine + 41.257 H+ + 0.0819482 L-Histidine + 0.113498 L-Methionine + 0.0116907 dCTP + 0.00719528 Riboflavin + 0.270429 L-Isoleucine + 0.0282247 UTP + 0.00719528 5-Methyltetrahydrofolate + 0.00719528 fe3 + 0.323695 L-Lysine + 0.00719528 10-Formyltetrahydrofolate + 0.00309563 glycerol teichoic acid (n=45), linked, glucose substituted + 0.00719528 Ubiquinone-8 + 0.00719528 Co2+ + 0.00719528 Cu2+ + 0.00719528 Pyridoxal phosphate => 0.00719528 apo-ACP + Biomass + 0.00719528 Cobinamide + 41.2498 Phosphate + 0.00719528 Dimethylbenzimidazole + 41.257 ADP + 0.0123825 Peptidoglycan polymer (n-1 subunits) + 45.354 H2O + 0.184897 PPi  (cytosol)

4. Teichoic acid (glucose substituted) export (rxn10195_c0), EC 3.6.3.40
   Prenol-45n teichoic acid-glucose substituted + Peptidoglycan polymer (n-1 subunits) <=> glycerol teichoic acid (n=45), linked, glucose substituted + H+ + Undecaprenylphosphate  (cytosol)
   Genes: CCX81732.1

5. Teichoic acid (unsubstituted) export (rxn10194_c0), EC 3.6.3.40
   Prenol-45n teichoic acid + Peptidoglycan polymer (n-1 subunits) <=> glycerol teichoic acid (n=45), linked, unsubstituted + H+ + Undecaprenylphosphate  (cytosol)
   Genes: CCX81732.1

6. Teichoic acid (D-alanine substituted) export (rxn10196_c0), EC 3.6.3.40
   Prenol-45n teichoic acid-alanine substituted + Peptidoglycan polymer (n-1 subunits) <=> glycerol teichoic acid (n=45), linked, D-ala substituted + H+ + Undecaprenylphosphate  (cytosol)
   Genes: CCX81732.1

7. Peptidoglycan subunit synthesis (rxn10199_c0)
   Undecaprenyl-diphospho-N-acetylmuramoyl--N-acetylglucosamine-L-ala-D-glu-meso-2-6-diaminopimeloyl-D-ala-D-ala + Peptidoglycan polymer (n-1 subunits) <=> Bactoprenyl diphosphate + Peptidoglycan polymer (n subunits)  (cytosol)
   Genes: CCX81045.1 or CCX82780.1

8. aminopeptidase (rxn12637_c0), EC 3.4.13.18
   gly-asp-L + H2O <=> Glycine + L-Aspartate  (cytosol)
   Genes: CCX83950.1 or CCX84814.1

9. Gly-Phe aminopeptidase (rxn12846_c0), EC 3.4.11.2
   Gly-Phe + H2O <=> L-Phenylalanine + Glycine  (cytosol)
   Genes: CCX83950.1 or CCX84814.1

10. aminopeptidase (rxn12641_c0), EC 3.4.13.18
   L-alanylglycine + H2O <=> L-Alanine + Glycine  (cytosol)
   Genes: CCX83950.1 or CCX84814.1

11. Gly-Try aminopeptidase (rxn12847_c0), EC 3.4.11.2
   Gly-Tyr + H2O <=> L-Tyrosine + Glycine  (cytosol)
   Genes: CCX83950.1 or CCX84814.1

12. aminopeptidase (rxn12646_c0), EC 3.4.13.18
   Gly-Gln + H2O <=> Glycine + L-Glutamine  (cytosol)
   Genes: CCX83950.1 or CCX84814.1

13. Gly-Cys aminopeptidase (rxn12844_c0), EC 3.4.11.2
   Gly-Cys + H2O <=> Glycine + L-Cysteine  (cytosol)
   Genes: CCX83950.1 or CCX84814.1

14. methionyl aminopeptidase (rxn12634_c0)
   gly-glu-L + H2O <=> L-Glutamate + Glycine  (cytosol)
   Genes: CCX83950.1 or CCX84814.1

15. 10-Formyltetrahydrofolate:L-glutamate ligase (ADP-forming) (rxn01210_c0), EC 6.3.2.12, 6.3.2.17
   10-Formyltetrahydrofolate + ATP + L-Glutamate => 10-Formyl-THF-L-glutamate + ADP + Phosphate + H+  (cytosol)
   Genes: CCX82768.1 and CCX82768.1

16. methionyl aminopeptidase (rxn12640_c0)
   ala-L-glu-L + H2O <=> L-Glutamate + L-Alanine  (cytosol)
   Genes: CCX83950.1 or CCX84814.1

17. methionyl aminopeptidase (rxn12644_c0)
   ala-L-Thr-L + H2O <=> L-Threonine + L-Alanine  (cytosol)
   Genes: CCX83950.1 or CCX84814.1

18. aminopeptidase (rxn12639_c0), EC 3.4.13.18
   Ala-Gln + H2O <=> L-Alanine + L-Glutamine  (cytosol)
   Genes: CCX83950.1 or CCX84814.1

19. aminopeptidase (rxn12633_c0), EC 3.4.13.18
   ala-L-asp-L + H2O <=> L-Alanine + L-Aspartate  (cytosol)
   Genes: CCX83950.1 or CCX84814.1

20. aminopeptidase (rxn12642_c0), EC 3.4.13.18
   Ala-His + H2O <=> L-Alanine + L-Histidine  (cytosol)
   Genes: CCX83950.1 or CCX84814.1

21. methionyl aminopeptidase (rxn12636_c0)
   met-L-ala-L + H2O + H+ <=> L-Alanine + L-Methionine  (cytosol)
   Genes: CCX83950.1 or CCX84814.1

22. aminopeptidase (rxn12635_c0), EC 3.4.13.18
   Gly-Met + H2O <=> Glycine + L-Methionine  (cytosol)
   Genes: CCX83950.1 or CCX84814.1

23. Gly-Leu aminopeptidase (rxn12845_c0), EC 3.4.11.2
   Gly-Leu + H2O <=> Glycine + L-Leucine  (cytosol)
   Genes: CCX83950.1 or CCX84814.1

24. methionyl aminopeptidase (rxn12645_c0)
   gly-asn-L + H2O <=> Glycine + L-Asparagine  (cytosol)
   Genes: CCX83950.1 or CCX84814.1

25. Sulfate adenyltransferase (rxn09240_c0)
   GTP + Sulfate + H2O + ATP => GDP + APS + Phosphate + PPi + H+  (cytosol)
   Genes: CCX83335.1 and CCX83336.1

26. Lysophospholipase L1 (2-acylglycerophosphoethanolamine, n-C16:1) (periplasm) (rxn08807_c0), EC 3.1.1.5
   1-Acyl-sn-glycero-3-phosphoethanolamine hexadec-9-enoyl + H2O <=> Glycerophosphoethanolamine + hexadecenoate + H+  (cytosol)
   Genes: CCX83517.1

27. Lysophospholipase L2 (2-acylglycerophosphoethanolamine, n-C12:0) (rxn08838_c0), EC 3.1.1.5
   2-Acyl-sn-glycero-3-phosphoethanolamine dodecanoyl + H2O <=> H+ + Glycerophosphoethanolamine + ddca  (cytosol)
   Genes: CCX83517.1

28. Lysophospholipase L1 (2-acylglycerophosphoethanolamine, n-C18:1) (periplasm) (rxn08809_c0), EC 3.1.1.5
   L-2-Lysophosphatidylethanolamine + H2O <=> H+ + Glycerophosphoethanolamine + octadecenoate  (cytosol)
   Genes: CCX83517.1

29. Lysophospholipase L2 (2-acylglycerophosphoethanolamine, n-C16:0) (rxn08841_c0), EC 3.1.1.5
   2-Acyl-sn-glycero-3-phosphoethanolamine (n-C16:0) + H2O <=> Palmitate + H+ + Glycerophosphoethanolamine  (cytosol)
   Genes: CCX83517.1

30. Lysophospholipase L1 (2-acylglycerophosphotidate, n-C16:0) (periplasm) (rxn08799_c0), EC 3.1.1.5
   1-hexadecanoyl-sn-glycerol 3-phosphate + H2O <=> 2 H+ + Glycerol-3-phosphate + Palmitate  (cytosol)
   Genes: CCX83517.1

31. isopentadecanoyl-CDPdiacylglycerol:sn-glycerol-3-phosphate 3-phosphatidyltransferase (rxn10262_c0), EC 2.7.8.5
   Glycerol-3-phosphate + CDP-1,2-diisopentadecanoylglycerol <=> Diisopentadecanoylphosphatidylglycerophosphate + CMP  (cytosol)
   Genes: CCX82179.1

32. isopentadecanoyl-Phosphatidylglycerophosphate phosphohydrolase (rxn10268_c0), EC 3.1.3.27
   H2O + Diisopentadecanoylphosphatidylglycerophosphate => Diisopentadecanoylphosphatidylglycerol + Phosphate + H+  (cytosol)
   Genes: CCX82367.1

33. Lysophospholipase L2 (2-acylglycerophosphotidate, n-C12:0) (rxn08817_c0), EC 3.1.1.5
   2-dodecanoyl-sn-glycerol 3-phosphate + H2O <=> ddca + 2 H+ + Glycerol-3-phosphate  (cytosol)
   Genes: CCX83517.1

34. Lysophospholipase L1 (2-acylglycerophosphotidate, n-C12:0) (periplasm) (rxn08796_c0), EC 3.1.1.5
   1-dodecanoyl-sn-glycerol 3-phosphate + H2O <=> H+ + Glycerol-3-phosphate + ddca  (cytosol)
   Genes: CCX83517.1

35. Lysophospholipase L2 (2-acylglycerophosphotidate, n-C18:1) (rxn08823_c0), EC 3.1.1.5
   2-octadec-11-enoyl-sn-glycerol 3-phosphate + H2O <=> octadecenoate + 2 H+ + Glycerol-3-phosphate  (cytosol)
   Genes: CCX83517.1

36. Lysophospholipase L1 (2-acylglycerophosphotidate, n-C18:1) (periplasm) (rxn08802_c0), EC 3.1.1.5
   1-octadec-11-enoyl-sn-glycerol 3-phosphate + H2O <=> 2 H+ + Glycerol-3-phosphate + octadecenoate  (cytosol)
   Genes: CCX83517.1

37. anteisopentadecanoyl-CDPdiacylglycerol:sn-glycerol-3-phosphate 3-phosphatidyltransferase (rxn10263_c0), EC 2.7.8.5
   CDP-1,2-dianteisopentadecanoylglycerol + Glycerol-3-phosphate <=> Dianteisopentadecanoylphosphatidylglycerophosphate + CMP  (cytosol)
   Genes: CCX82179.1

38. anteisopentadecanoyl-Phosphatidylglycerophosphate phosphohydrolase (rxn10269_c0), EC 3.1.3.27
   H2O + Dianteisopentadecanoylphosphatidylglycerophosphate => Dianteisopentadecanoylphosphatidylglycerol + Phosphate + H+  (cytosol)
   Genes: CCX82367.1

39. Phosphatidylglycerol synthase (n-C16:0) (rxn09111_c0), EC 2.7.8.5
   CDP-1,2-dihexadecanoylglycerol + Glycerol-3-phosphate <=> Phosphatidylglycerophosphate dihexadecanoyl + CMP  (cytosol)
   Genes: CCX82179.1

40. phosphatidylglycerol phosphate phosphatase (n-C16:0) (rxn09104_c0), EC 3.1.3.27
   H2O + Phosphatidylglycerophosphate dihexadecanoyl => Phosphatidylglycerol dihexadecanoyl + Phosphate + H+  (cytosol)
   Genes: CCX82367.1

41. Phosphatidylglycerol synthase (n-C18:1) (rxn09114_c0), EC 2.7.8.5
   CDP-1,2-dioctadec-11-enoylglycerol + Glycerol-3-phosphate <=> Phosphatidylglycerophosphate dioctadec-11-enoyl + CMP  (cytosol)
   Genes: CCX82179.1

42. phosphatidylglycerol phosphate phosphatase (n-C18:1) (rxn09107_c0), EC 3.1.3.27
   H2O + Phosphatidylglycerophosphate dioctadec-11-enoyl => Phosphatidylglycerol dioctadec-11-enoyl + Phosphate + H+  (cytosol)
   Genes: CCX82367.1

43. Lysophospholipase L2 (2-acylglycerophosphotidate, n-C18:0) (rxn08822_c0), EC 3.1.1.5
   2-octadecanoyl-sn-glycerol 3-phosphate + H2O <=> ocdca + 2 H+ + Glycerol-3-phosphate  (cytosol)
   Genes: CCX83517.1

44. Lysophospholipase L1 (2-acylglycerophosphotidate, n-C18:0) (periplasm) (rxn08801_c0), EC 3.1.1.5
   1-octadecanoyl-sn-glycerol 3-phosphate + H2O <=> H+ + Glycerol-3-phosphate + ocdca  (cytosol)
   Genes: CCX83517.1

45. isohexadecanoyl-CDPdiacylglycerol:sn-glycerol-3-phosphate 3-phosphatidyltransferase (rxn10264_c0), EC 2.7.8.5
   Glycerol-3-phosphate + CDP-1,2-diisohexadecanoylglycerol <=> CMP + Diisohexadecanoylphosphatidylglycerophosphate  (cytosol)
   Genes: CCX82179.1

46. isohexadecanoyl-Phosphatidylglycerophosphate phosphohydrolase (rxn10270_c0), EC 3.1.3.27
   Diisohexadecanoylphosphatidylglycerophosphate + H2O => Diisohexadecanoylphosphatidylglycerol + Phosphate + H+  (cytosol)
   Genes: CCX82367.1

47. Lysophospholipase L2 (2-acylglycerophosphotidate, n-C16:1) (rxn08821_c0), EC 3.1.1.5
   2-hexadec-9-enoyl-sn-glycerol 3-phosphate + H2O <=> 2 H+ + Glycerol-3-phosphate + hexadecenoate  (cytosol)
   Genes: CCX83517.1

48. glycerol-3-phosphate acyltransferase (C12:0) (rxn08546_c0), EC 2.3.1.15
   Glycerol-3-phosphate + Dodecanoyl-ACP => ACP + 1-dodecanoyl-sn-glycerol 3-phosphate  (cytosol)
   Genes: CCX82476.1 or CCX84594.1

49. acyl-[acyl-carrier-protein] synthetase  (n-C16:1) (rxn08017_c0), EC 6.2.1.20
   ATP + ACP + hexadecenoate => Hexadecenoyl-ACP + PPi + AMP + 2 H+  (cytosol)
   Genes: CCX82476.1 or CCX84594.1

50. laurate-[acyl-carrier-protein] ligase (rxn08020_c0), EC 6.2.1.20
   ATP + ddca + ACP => PPi + AMP + H+ + Dodecanoyl-ACP  (cytosol)
   Genes: CCX82476.1 or CCX84594.1

51. acyl-[acyl-carrier-protein] synthetase  (n-C14:1) (rxn08015_c0), EC 6.2.1.20
   ATP + ACP + tetradecenoate => PPi + AMP + 2 H+ + Tetradecenoyl-ACP  (cytosol)
   Genes: CCX82476.1 or CCX84594.1

52. glycerol-3-phosphate acyltransferase (C14:1) (rxn08548_c0), EC 2.3.1.15
   Tetradecenoyl-ACP + 2 H+ + Glycerol-3-phosphate => ACP + 1-tetradec-7-enoyl-sn-glycerol 3-phosphate  (cytosol)
   Genes: CCX82476.1 or CCX84594.1

53. Lysophospholipase L1 (2-acylglycerophosphotidate, n-C14:1) (periplasm) (rxn08798_c0), EC 3.1.1.5
   1-tetradec-7-enoyl-sn-glycerol 3-phosphate + H2O => tetradecenoate + 2 H+ + Glycerol-3-phosphate  (cytosol)
   Genes: CCX83517.1

54. Phosphatidylglycerol synthase (n-C18:0) (rxn09113_c0), EC 2.7.8.5
   Glycerol-3-phosphate + CDP-1,2-dioctadecanoylglycerol <=> CMP + Phosphatidylglycerophosphate dioctadecanoyl  (cytosol)
   Genes: CCX82179.1

55. phosphatidylglycerol phosphate phosphatase (n-C18:0) (rxn09106_c0), EC 3.1.3.27
   Phosphatidylglycerophosphate dioctadecanoyl + H2O => Phosphatidylglycerol dioctadecanoyl + Phosphate + H+  (cytosol)
   Genes: CCX82367.1

56. stearoyl-cardiolipin synthase (rxn10336_c0)
   2 Phosphatidylglycerol dioctadecanoyl => Glycerol + Stearoylcardiolipin (B. subtilis)  (cytosol)

57. Lysophospholipase L2 (2-acylglycerophosphotidate, n-C16:0) (rxn08820_c0), EC 3.1.1.5
   2-hexadecanoyl-sn-glycerol 3-phosphate + H2O <=> 2 H+ + Glycerol-3-phosphate + Palmitate  (cytosol)
   Genes: CCX83517.1

58. Phosphatidylglycerol synthase (n-C14:1) (rxn09110_c0), EC 2.7.8.5
   Glycerol-3-phosphate + CDP-1,2-ditetradec-7-enoylglycerol <=> CMP + Phosphatidylglycerophosphate ditetradec-7-enoyl  (cytosol)
   Genes: CCX82179.1

59. phosphatidylglycerol phosphate phosphatase (n-C14:1) (rxn09103_c0), EC 3.1.3.27
   Phosphatidylglycerophosphate ditetradec-7-enoyl + H2O => Phosphatidylglycerol ditetradec-7-enoyl + Phosphate + H+  (cytosol)
   Genes: CCX82367.1

60. Lysophospholipase L2 (2-acylglycerophosphotidate, n-C14:0) (rxn08818_c0), EC 3.1.1.5
   2-tetradecanoyl-sn-glycerol 3-phosphate + H2O <=> 2 H+ + Glycerol-3-phosphate + Myristic acid  (cytosol)
   Genes: CCX83517.1

61. Glycerophosphodiester phosphodiesterase (Glycerophosphoserine) (rxn08668_c0), EC 3.1.4.46
   Glycerophosphoserine + H2O <=> L-Serine + H+ + Glycerol-3-phosphate  (cytosol)
   Genes: CCX83668.1 or CCX81525.1

62. Phosphatidylserine syntase (n-C18:0) (rxn09210_c0), EC 2.7.8.8
   L-Serine + CDP-1,2-dioctadecanoylglycerol => CMP + 2 H+ + phosphatidylserine dioctadecanoyl  (cytosol)

63. Phosphatidylserine decarboxylase (n-C18:0) (rxn09202_c0), EC 4.1.1.65
   phosphatidylserine dioctadecanoyl + 2 H+ => CO2 + phosphatidylethanolamine dioctadecanoyl  (cytosol)

64. anteisoheptadecanoyl-CDPdiacylglycerol:sn-glycerol-3-phosphate 3-phosphatidyltransferase (rxn10260_c0), EC 2.7.8.5
   Glycerol-3-phosphate + CDP-1,2-dianteisoheptadecanoylglycerol <=> CMP + Dianteisoheptadecanoylphosphatidylglycerophosphate  (cytosol)
   Genes: CCX82179.1

65. anteisoheptadecanoyl-Phosphatidylglycerophosphate phosphohydrolase (rxn10266_c0), EC 3.1.3.27
   Dianteisoheptadecanoylphosphatidylglycerophosphate + H2O => Dianteisoheptadecanoylphosphatidylglycerol + Phosphate + H+  (cytosol)
   Genes: CCX82367.1

66. Phosphatidylglycerol synthase (n-C14:0) (rxn09109_c0), EC 2.7.8.5
   CDP-1,2-ditetradecanoylglycerol + Glycerol-3-phosphate <=> CMP + Phosphatidylglycerophosphate ditetradecanoyl  (cytosol)
   Genes: CCX82179.1

67. phosphatidylglycerol phosphate phosphatase (n-C14:0) (rxn09102_c0), EC 3.1.3.27
   Phosphatidylglycerophosphate ditetradecanoyl + H2O => Phosphatidylglycerol ditetradecanoyl + Phosphate + H+  (cytosol)
   Genes: CCX82367.1

68. isoheptadecanoyl-CDPdiacylglycerol:sn-glycerol-3-phosphate 3-phosphatidyltransferase (rxn10259_c0), EC 2.7.8.5
   CDP-1,2-diisoheptadecanoylglycerol + Glycerol-3-phosphate <=> CMP + Diisoheptadecanoylphosphatidylglycerophosphate  (cytosol)
   Genes: CCX82179.1

69. isoheptadecanoyl-Phosphatidylglycerophosphate phosphohydrolase (rxn10265_c0), EC 3.1.3.27
   Diisoheptadecanoylphosphatidylglycerophosphate + H2O => Diisoheptadecanoylphosphatidylglycerol + Phosphate + H+  (cytosol)
   Genes: CCX82367.1

70. glycerol-3-phosphate acyltransferase (C16:0) (rxn08549_c0), EC 2.3.1.15
   Palmitoyl-ACP + 2 H+ + Glycerol-3-phosphate => ACP + 1-hexadecanoyl-sn-glycerol 3-phosphate  (cytosol)
   Genes: CCX82476.1 or CCX84594.1

71. Lysophospholipase L1 (2-acylglycerophosphotidate, n-C16:1) (periplasm) (rxn08800_c0), EC 3.1.1.5
   1-hexadec-9-enoyl-sn-glycerol 3-phosphate + H2O <=> 2 H+ + Glycerol-3-phosphate + hexadecenoate  (cytosol)
   Genes: CCX83517.1

72. isotetradecanoyl-CDPdiacylglycerol:sn-glycerol-3-phosphate 3-phosphatidyltransferase (rxn10261_c0), EC 2.7.8.5
   Glycerol-3-phosphate + CDP-1,2-diisotetradecanoylglycerol <=> CMP + Diisotetradecanoylphosphatidylglycerophosphate  (cytosol)
   Genes: CCX82179.1

73. isotetradecanoyl-Phosphatidylglycerophosphate phosphohydrolase (rxn10267_c0), EC 3.1.3.27
   Diisotetradecanoylphosphatidylglycerophosphate + H2O => Diisotetradecanoylphosphatidylglycerol + Phosphate + H+  (cytosol)
   Genes: CCX82367.1

74. Lysophospholipase L1 (2-acylglycerophosphotidate, n-C14:0) (periplasm) (rxn08797_c0), EC 3.1.1.5
   H2O + 1-tetradecanoyl-sn-glycerol 3-phosphate <=> H+ + Glycerol-3-phosphate + Myristic acid  (cytosol)
   Genes: CCX83517.1

75. Phosphatidylglycerol synthase (n-C12:0) (rxn09108_c0), EC 2.7.8.5
   Glycerol-3-phosphate + CDP-1,2-didodecanoylglycerol <=> CMP + Phosphatidylglycerophosphate didodecanoyl  (cytosol)
   Genes: CCX82179.1

76. phosphatidylglycerol phosphate phosphatase (n-C14:0) (rxn09101_c0), EC 3.1.3.27
   Phosphatidylglycerophosphate didodecanoyl + H2O => Phosphatidylglycerol didodecanoyl + Phosphate + H+  (cytosol)
   Genes: CCX82367.1

77. Phosphatidylglycerol synthase (n-C16:1) (rxn09112_c0), EC 2.7.8.5
   Glycerol-3-phosphate + CDP-1,2-dihexadec-9-enoylglycerol <=> CMP + Phosphatidylglycerophosphate dihexadec-9-enoyl  (cytosol)
   Genes: CCX82179.1

78. phosphatidylglycerol phosphate phosphatase (n-C16:1) (rxn09105_c0), EC 3.1.3.27
   Phosphatidylglycerophosphate dihexadec-9-enoyl + H2O => Phosphatidylglycerol dihexadec-9-enoyl + Phosphate + H+  (cytosol)
   Genes: CCX82367.1

79. Lysophospholipase L2 (2-acylglycerophosphoethanolamine, n-C14:0) (rxn08839_c0), EC 3.1.1.5
   2-Acyl-sn-glycero-3-phosphoethanolamine tetradecanoyl + H2O <=> Myristic acid + H+ + Glycerophosphoethanolamine  (cytosol)
   Genes: CCX83517.1

80. Lysophospholipase L2 (2-acylglycerophosphoethanolamine, n-C18:1) (rxn08844_c0), EC 3.1.1.5
   2-Acyl-sn-glycero-3-phosphoethanolamine octadec-11-enoyl + H2O <=> H+ + Glycerophosphoethanolamine + octadecenoate  (cytosol)
   Genes: CCX83517.1

81. Lysophospholipase L2 (2-acylglycerophosphoethanolamine, n-C18:0) (rxn08843_c0), EC 3.1.1.5
   2-Acyl-sn-glycero-3-phosphoethanolamine (n-C18:0) + H2O <=> H+ + Glycerophosphoethanolamine + ocdca  (cytosol)
   Genes: CCX83517.1

82. Lysophospholipase L1 (2-acylglycerophosphoethanolamine, n-C14:0) (periplasm) (rxn08804_c0), EC 3.1.1.5
   1-Acyl-sn-glycero-3-phosphoethanolamine tetradecanoyl + H2O <=> H+ + Glycerophosphoethanolamine + Myristic acid  (cytosol)
   Genes: CCX83517.1

83. Lysophospholipase L1 (2-acylglycerophosphoethanolamine, n-C12:0) (periplasm) (rxn08803_c0), EC 3.1.1.5
   1-Acyl-sn-glycero-3-phosphoethanolamine dodecanoyl + H2O <=> H+ + Glycerophosphoethanolamine + ddca  (cytosol)
   Genes: CCX83517.1

84. Lysophospholipase L1 (2-acylglycerophosphoethanolamine, n-C16:0) (periplasm) (rxn08806_c0), EC 3.1.1.5
   1-Acyl-sn-glycero-3-phosphoethanolamine hexadecanoyl + H2O <=> H+ + Palmitate + Glycerophosphoethanolamine  (cytosol)
   Genes: CCX83517.1

85. Lysophospholipase L1 (2-acylglycerophosphoglycerol, n-C16:0) (periplasm) (rxn08813_c0), EC 3.1.1.5
   1-Acyl-sn-glycero-3-phosphoglycerol hexadecanoyl + H2O <=> H+ + Palmitate + Glycerophosphoglycerol  (cytosol)
   Genes: CCX83517.1

86. Lysophospholipase L2 (2-acylglycerophosphoglycerol, n-C16:0) (rxn08848_c0), EC 3.1.1.5
   2-Acyl-sn-glycero-3-phosphoglycerol hexadecanoyl + H2O <=> H+ + Palmitate + Glycerophosphoglycerol  (cytosol)
   Genes: CCX83517.1

87. Glycerophosphodiester phosphodiesterase (Glycerophosphoglycerol) (rxn08669_c0), EC 3.1.4.46
   Glycerophosphoglycerol + H2O => Glycerol + H+ + Glycerol-3-phosphate  (cytosol)
   Genes: CCX83668.1 or CCX81525.1

88. Lysophospholipase L1 (2-acylglycerophosphoglycerol, n-C16:1) (periplasm) (rxn08814_c0), EC 3.1.1.5
   1-Acyl-sn-glycero-3-phosphoglycerol hexadec-9-enoyl + H2O <=> H+ + Glycerophosphoglycerol + hexadecenoate  (cytosol)
   Genes: CCX83517.1

89. Lysophospholipase L2 (2-acylglycerophosphoglycerol, n-C12:0) (rxn08845_c0), EC 3.1.1.5
   2-Acyl-sn-glycero-3-phosphoglycerol dodecanoyl + H2O <=> H+ + ddca + Glycerophosphoglycerol  (cytosol)
   Genes: CCX83517.1

90. Lysophospholipase L1 (2-acylglycerophosphoglycerol, n-C12:0) (periplasm) (rxn08810_c0), EC 3.1.1.5
   1-Acyl-sn-glycero-3-phosphoglycerol dodecanoyl + H2O <=> H+ + ddca + Glycerophosphoglycerol  (cytosol)
   Genes: CCX83517.1

91. Lysophospholipase L1 (2-acylglycerophosphoglycerol, n-C18:0) (periplasm) (rxn08815_c0), EC 3.1.1.5
   1-Acyl-sn-glycero-3-phosphoglycerol octadecanoyl + H2O <=> H+ + ocdca + Glycerophosphoglycerol  (cytosol)
   Genes: CCX83517.1

92. Lysophospholipase L2 (2-acylglycerophosphoglycerol, n-C18:0) (rxn08850_c0), EC 3.1.1.5
   2-Acyl-sn-glycero-3-phosphoglycerol octadecanoyl + H2O <=> H+ + ocdca + Glycerophosphoglycerol  (cytosol)
   Genes: CCX83517.1

93. Lysophospholipase L1 (2-acylglycerophosphoglycerol, n-C14:1) (periplasm) (rxn08812_c0), EC 3.1.1.5
   1-Acyl-sn-glycero-3-phosphoglycerol tetradec-7-enoyl + H2O <=> H+ + Glycerophosphoglycerol + tetradecenoate  (cytosol)
   Genes: CCX83517.1

94. Lysophospholipase L2 (2-acylglycerophosphoglycerol, n-C14:0) (rxn08846_c0), EC 3.1.1.5
   2-Acyl-sn-glycero-3-phosphoglycerol tetradecanoyl + H2O <=> H+ + Glycerophosphoglycerol + Myristic acid  (cytosol)
   Genes: CCX83517.1

95. Lysophospholipase L2 (2-acylglycerophosphoglycerol, n-C18:1) (rxn08851_c0), EC 3.1.1.5
   2-Acyl-sn-glycero-3-phosphoglycerol octadec-11-enoyl + H2O <=> H+ + Glycerophosphoglycerol + octadecenoate  (cytosol)
   Genes: CCX83517.1

96. Lysophospholipase L1 (2-acylglycerophosphoglycerol, n-C14:0) (periplasm) (rxn08811_c0), EC 3.1.1.5
   1-Acyl-sn-glycero-3-phosphoglycerol tetradecanoyl + H2O <=> H+ + Glycerophosphoglycerol + Myristic acid  (cytosol)
   Genes: CCX83517.1

97. Lysophospholipase L1 (2-acylglycerophosphoglycerol, n-C18:1) (periplasm) (rxn08816_c0), EC 3.1.1.5
   1-Acyl-sn-glycero-3-phosphoglycerol octadec-11-enoyl + H2O <=> H+ + Glycerophosphoglycerol + octadecenoate  (cytosol)
   Genes: CCX83517.1

98. Lysophospholipase L2 (2-acylglycerophosphoglycerol, n-C16:1) (rxn08849_c0), EC 3.1.1.5
   2-Acyl-sn-glycero-3-phosphoglycerol hexadec-9-enoyl + H2O <=> H+ + Glycerophosphoglycerol + hexadecenoate  (cytosol)
   Genes: CCX83517.1

99. fatty-acid--CoA ligase (hexadecenoate), peroxisomal (rxn09450_c0)
   ATP + CoA + hexadecenoate => Hexadecenoyl-CoA + PPi + AMP  (cytosol)
   Genes: CCX84713.1 or CCX84832.1 or CCX84723.1

100. Lysophospholipase L2 (2-acylglycerophosphoethanolamine, n-C16:1) (rxn08842_c0), EC 3.1.1.5
   2-Acyl-sn-glycero-3-phosphoethanolamine hexadec-9-enoyl + H2O <=> H+ + Glycerophosphoethanolamine + hexadecenoate  (cytosol)
   Genes: CCX83517.1

101. Lysophospholipase L1 (2-acylglycerophosphoethanolamine, n-C14:1) (periplasm) (rxn08805_c0), EC 3.1.1.5
   1-Acyl-sn-glycero-3-phosphoethanolamine tetradec-7-enoyl + H2O <=> H+ + Glycerophosphoethanolamine + tetradecenoate  (cytosol)
   Genes: CCX83517.1

102. fatty-acid--CoA ligase (octadecenoate) (rxn09448_c0)
   ATP + CoA + octadecenoate => Octadecenoyl-CoA + PPi + AMP  (cytosol)
   Genes: CCX84713.1 or CCX84832.1 or CCX84723.1

103. anteisopentadecanoyl-UDP-glucosyltransferase (monoglucosyl) (rxn10287_c0)
   1,2-Dianteisopentadecanoyl-sn-glycerol + UDP-glucose <=> UDP + Monoglucosyl-1,2 dianteisopentadecanoylglycerol  (cytosol)
   Genes: CCX83506.1

104. anteisopentadecanoyl-UDP-glucosyltransferase (diglucosyl) (rxn10278_c0)
   UDP-glucose + Monoglucosyl-1,2 dianteisopentadecanoylglycerol <=> Diglucosyl-1,2 dianteisopentadecanoylglycerol + UDP  (cytosol)
   Genes: CCX83506.1

105. 1-tetradecanoyl-sn-glycerol 3-phosphate O-acyltransferase (n-C14:0) (rxn08084_c0), EC 2.3.1.51
   Myristoyl-ACP + 1-tetradecanoyl-sn-glycerol 3-phosphate + H+ => ACP + 1,2-ditetradecanoyl-sn-glycerol 3-phosphate  (cytosol)
   Genes: CCX81119.1